Tyrosine metabolism in Nautilia profundicola (strain ATCC BAA-1463 / DSM 18972 / AmH)
Subsystem of Path2Models BMID000000140981, a genome-scale metabolic model of Nautilia profundicola (strain ATCC BAA-1463 / DSM 18972 / AmH). It holds 5 reactions and 3 genes.
The model assigns no subsystems; reactions are grouped by the KEGG pathway of their KEGG reaction, so a group may be only a fragment of its pathway. Arrows are two-way because the pipeline did not curate directions.

reaction | equation | compartment | EC | gene rule | PMID
L-tyrosine:2-oxoglutarate aminotransferase | 2-oxoglutarate + L-tyrosine zwitterion <-> 3-(4-hydroxyphenyl)pyruvate + L-glutamate | intracellular | 2.6.1.1, 2.6.1.5, 2.6.1.57, 2.6.1.9 | NAMH_0822 or NAMH_1102 | -
L-Tyrosine:oxygen oxidoreductase (deaminating) | H(+) + H2O + dioxygen + L-tyrosine zwitterion <-> H(+) + NH4(+) + 3-(4-hydroxyphenyl)pyruvate + hydrogen peroxide | intracellular | 1.4.3.2 | NAMH_0822 or NAMH_1102 | -
L-tyrosine:pyruvate aminotransferase | pyruvate + L-tyrosine zwitterion <-> 3-(4-hydroxyphenyl)pyruvate + L-alanine zwitterion | intracellular | 2.6.1.58 | NAMH_0822 or NAMH_1102 | -
4-Hydroxyphenylethanol:NAD+ oxidoreductase | H(+) + NADH(2-) + (4-hydroxyphenyl)acetaldehyde <-> 2-(4-hydroxyphenyl)ethanol + NAD(+) | intracellular | 1.1.1.1, 1.1.1.90 | MetaCyc_GH7N_720_MONOMER | -
3,4-dihydroxyphenylethyleneglycol:NAD+ oxidoreductase | 3,4-dihydroxyphenylethyleneglycol + NAD(+) <-> H(+) + NADH(2-) + 3,4-dihydroxymandelaldehyde | intracellular | 1.1.1.1 | MetaCyc_GH7N_720_MONOMER | -

Genes: NAMH_0822, NAMH_1102, MetaCyc_GH7N_720_MONOMER